Gut microbiome atlas model msp_0906: Porphyrin and chlorophyll metabolism
Organism: [Clostridium] sp. 2789STDY5834924 (metagenomic species pangenome msp_0906)
36 reactions.
The model file names no subsystems; reactions are grouped by the subsystem or pathway that their identifiers have in BiGG, VMH, KEGG or MetaCyc, so a group may be only a fragment of its pathway.

reaction | equation | compartment | EC | gene rule | PMID
5-Aminolevulinate hydro-lyase(adding 5-aminolevulinate and | 2 5-Aminolevulinate => 2 H2O + H+ + Porphobilinogen | cytosol | 4.2.1.24 | - | -
Porphobilinogen ammonia-lyase (polymerizing) | H2O + 4 Porphobilinogen => 4 NH3 + Hydroxymethylbilane | cytosol | 2.5.1.61, 4.3.1.8 | - | -
Hydroxymethylbilane hydro-lyase(cyclizing) | Hydroxymethylbilane <=> H2O + UroporphyrinogenIII | cytosol | 4.2.1.75 | - | -
S-Adenosyl-L-methionine:uroporphyrin-III C-methyltransferase | 2 S-Adenosyl-L-methionine + UroporphyrinogenIII <=> 2 S-Adenosyl-homocysteine + 2 H+ + Precorrin 2 | cytosol | 2.1.1.107 | - | -
S-Adenosyl-L-methionine:precorrin-4 C20-methyltransferase | S-Adenosyl-L-methionine + H+ + Precorrin 2 <=> S-Adenosyl-homocysteine + Precorrin 3A | cytosol | 2.1.1.130 | - | -
S-Adenosyl-L-methionine:1-precorrin-6Y C5,15-methyltransferase | 2 S-Adenosyl-L-methionine + Precorrin 6B <=> CO2 + 2 S-Adenosyl-homocysteine + 2 H+ + Precorrin 8 | cytosol | 2.1.1.132 | - | -
rxn07587 | S-Adenosyl-homocysteine + H+ + Cobalt-precorrin 6 => S-Adenosyl-L-methionine + Cobalt-precorrin 5B | cytosol | 2.1.1.195 | - | -
coproporphyrinogen-III:S-adenosyl-L-methionine | 2 S-Adenosyl-L-methionine + CoproporphyrinogenIII <=> 2 CO2 + 2 L-Methionine + ProtoporphyrinogenIX + 2 5'-Deoxyadenosine | cytosol | 1.3.99.22 | - | -
S-adenosyl-L-methionine:cobalt-factor-II C20-methyltransferase | S-Adenosyl-L-methionine + Cobalt-precorrin 2 <=> S-Adenosyl-homocysteine + Cobalt-factor III | cytosol | 2.1.1.151 | - | -
rxn07586 | H+ + Acetaldehyde + Cobalt-precorrin 5B => H2O + Cobalt-precorrin 5 | cytosol | 3.7.1.12 | - | -
Precorrin 8X 11,12-methylmutase | H+ + Precorrin 8 <=> Hydrogenobyrinate | cytosol | 5.4.1.2 | - | -
rxn06887 | 2 H2O + 2 ATP + 2 L-Glutamine + Hydrogenobyrinate <=> 2 ADP + 2 Phosphate + 2 L-Glutamate + 2 H+ + Hydrogenobyrinate diamide | cytosol | 6.3.5.9 | - | -
adenosylcobyric acid synthase (glutamine-hydrolysing) | 4 H2O + 4 ATP + 4 L-Glutamine + Adenosyl cobyrinate diamide <=> 4 ADP + 4 Phosphate + 4 L-Glutamate + 4 H+ + Adenosylcobyric acid | cytosol | 6.3.5.10 | - | -
L-Glutamate:tRNA(Glu) ligase (AMP-forming) | ATP + L-Glutamate + H+ + tRNA-Glu => PPi + AMP + L-Glutamyl-tRNA-Glu | cytosol | 6.1.1.17, 6.1.1.24 | - | -
L-glutamate-semialdehyde: NADP+ | NADPH + H+ + L-Glutamyl-tRNA-Glu <=> NADP + L-Glutamate1-semialdehyde + tRNA-Glu | cytosol | 1.2.1.70 | - | -
(S)-4-Amino-5-oxopentanoate 4,5-aminomutase | 5-Aminolevulinate <=> L-Glutamate1-semialdehyde | cytosol | 5.4.3.8 | - | -
rxn06979 | 2 H2O + 2 ATP + 2 L-Glutamine + Cobyrinate <=> 2 ADP + 2 Phosphate + 2 L-Glutamate + 2 H+ + Cob(II)yrinate diamide | cytosol | 6.3.1.- | - | -
adenosylcobyric acid:(R)-1-aminopropan-2-yl phosphate ligase | ATP + (R)-1-Aminopropan-2-yl phosphate + Adenosylcobyric acid <=> ADP + Phosphate + 2 H+ + Adenosyl cobinamide phosphate | cytosol | 6.3.1.10 | - | -
Adenosyl cobinamide kinase | ADP + H+ + Adenosyl cobinamide phosphate => ATP + Adenosyl cobinamide | cytosol | 2.7.1.156 | - | -
ATP:cobinamide Cobeta-adenosyltransferase | Triphosphate + Adenosyl cobinamide => ATP + Cobinamide | cytosol | 2.5.1.17 | - | -
adenosylcobyric acid:(R)-1-aminopropan-2-ol ligase (ADP-forming) | ADP + Phosphate + H+ + Adenosyl cobinamide => ATP + 1-Aminopropan-2-ol + Adenosylcobyric acid | cytosol | 6.3.1.10 | - | -
Adenosyl cobinamide phosphate guanyltransferase | GTP + H+ + Adenosyl cobinamide phosphate <=> PPi + Adenosylcobinamide-GDP | cytosol | 2.7.7.62 | - | -
Adenosylcobalamin 5'-phosphate synthase | alpha-Ribazole + Adenosylcobinamide-GDP <=> GMP + Calomide | cytosol | 2.7.8.26 | - | -
cob(I)alamin adenosyltransferase | ATP + Cbl <=> Calomide + Triphosphate | cytosol | 2.5.1.17 | - | -
ATP:cob(I)yrinic acid-a,c-diamide Cobeta-adenosyltransferase | Triphosphate + Adenosyl cobyrinate diamide => ATP + Cob(I)yrinate diamide | cytosol | 2.5.1.17 | - | -
rxn04413 | GDP + H+ + Adenosyl cobinamide phosphate => GTP + Adenosyl cobinamide | cytosol | 2.7.1.156 | - | -
S-Adenosyl-L-methionine:uroporphyrin-III C-methyltransferase | 2 H+ + Siroheme => Sirohydrochlorin + Fe2+ | cytosol | 4.99.1.4 | - | -
S-Adenosyl-L-methionine:uroporphyrin-III C-methyltransferase | NADH + H+ + Sirohydrochlorin => NAD + Precorrin 2 | cytosol | 1.3.1.76, 2.1.1.107 | - | -
Protoporphyrin ferro-lyase | Protoporphyrin + Fe2+ => Heme + 2 H+ | cytosol | 4.99.1.1 | - | -
Nicotinate-nucleotide:dimethylbenzimidazole | Nicotinate ribonucleotide + Dimethylbenzimidazole <=> H+ + Niacin + alpha-Ribazole 5'-phosphate | cytosol | 2.4.2.21 | - | -
alpha-ribazole 5-phosphate phosphatase | H2O + alpha-Ribazole 5'-phosphate => Phosphate + H+ + alpha-Ribazole | cytosol | 3.1.3.73 | - | -
precorrin-6Y:NADP+ oxidoreductase | NADP + Precorrin 6B <=> NADPH + H+ + Precorrin 6A | cytosol | 1.3.1.54 | - | -
sirohydrochlorin cobalt-lyase | Cobalt-precorrin 2 => 2 H+ + Co2+ + Sirohydrochlorin | cytosol | 4.99.1.3 | - | -
precorrin-6A reductase | NADPH + H+ + Cobalt-precorrin 6 <=> NADP + Cobalt-precorrin 6B | cytosol | 1.3.1.54 | - | -
precorrin-8X methylmutase | Cobalt-precorrin 8 <=> Cobyrinate | cytosol | 5.4.1.2 | - | -
L-threonine-O-3-phosphate carboxy-lyase | H+ + L-Threonine phosphate => CO2 + (R)-1-Aminopropan-2-yl phosphate | cytosol | 4.1.1.81 | - | -